# Cardiolipin Biosynthesis CL(11:0/11:0/a-15:0/25:0) (PW184424)

Organism: Homo sapiens
Category: Metabolic

## Description
Cardiolipin (CL) is an important component of the inner mitochondrial membrane where it constitutes about 20% of the total lipid composition. It is essential for the optimal function of numerous enzymes that are involved in mitochondrial energy metabolism (Wikipedia). Cardiolipin biosynthesis occurs mainly in the mitochondria, but there also exists an alternative synthesis route for CDP-diacylglycerol that takes place in the endoplasmic reticulum. This second route may supplement this pathway. All membrane-localized enzymes are coloured dark green in the image. First, dihydroxyacetone phosphate (or glycerone phosphate) from glycolysis is used by the cytosolic enzyme glycerol-3-phosphate dehydrogenase [NAD(+)] to synthesize sn-glycerol 3-phosphate. Second, the mitochondrial outer membrane enzyme glycerol-3-phosphate acyltransferase esterifies an acyl-group to the sn-1 position of sn-glycerol 3-phosphate to form 1-acyl-sn-glycerol 3-phosphate (lysophosphatidic acid or LPA). Third, the enzyme 1-acyl-sn-glycerol-3-phosphate acyltransferase converts LPA into phosphatidic acid (PA or 1,2-diacyl-sn-glycerol 3-phosphate) by esterifying an acyl-group to the sn-2 position of the glycerol backbone. PA is then transferred to the inner mitochondrial membrane to continue cardiolipin synthesis. Fourth, magnesium-dependent phosphatidate cytidylyltransferase catalyzes the conversion of PA into CDP-diacylglycerol. Fifth, CDP-diacylglycerol--glycerol-3-phosphate 3-phosphatidyltransferase synthesizes phosphatidylglycerophosphate (PGP). Sixth, phosphatidylglycerophosphatase and protein-tyrosine phosphatase dephosphorylates PGP to form phosphatidylglycerol (PG). Last, cardiolipin synthase catalyzes the synthesis of cardiolipin by transferring a phosphatidyl group from a second CDP-diacylglycerol to PG. It requires a divalent metal cation cofactor.

## Reactions among these elements
1. Dihydroxyacetone phosphate + NADH => Glycerol 3-phosphate + NAD; enzyme: Glycerol-3-phosphate dehydrogenase [NAD(+)], cytoplasmic (GPD1)

## Proteins
Glycerol-3-phosphate dehydrogenase [NAD(+)], cytoplasmic (GPD1, P21695); 1-Acyl-sn-glycerol-3-phosphate acyltransferase epsilon (AGPAT5, Q9NUQ2); Phosphatidate cytidylyltransferase 2 (CDS2, O95674); CDP-diacylglycerol--glycerol-3-phosphate 3-phosphatidyltransferase, mitochondrial (PGS1, Q32NB8); Phosphatidylglycerophosphatase and protein-tyrosine phosphatase 1 (PTPMT1, Q8WUK0); Cardiolipin synthase (CRLS1, Q9UJA2); Glycerol-3-phosphate acyltransferase

## Genes in the diagram
GPAM

## Metabolites
Coenzyme A; Cytidine monophosphate; Cytidine triphosphate; Dihydroxyacetone phosphate; Glycerol 3-phosphate; Hydrogen Ion; NAD; NADH; PG(16:0/16:0); Phosphate; Pyrophosphate; Undecanoyl-CoA; Water

## References
PMID 16678169, PMID 21173190, PMID 22409430, PMID 18238778, PMID 16460752